One subsystem of Path2Models BMID000000141066, a genome-scale metabolic model of Rickettsia felis (strain ATCC VR-1525 / URRWXCal2): 19 reactions and 9 genes.
The model assigns no subsystems; reactions are grouped by the KEGG pathway of their KEGG reaction, so a group may be only a fragment of its pathway. Arrows are two-way because the pipeline did not curate directions.

1. S-adenosyl-L-methionine:3-(all-trans-octaprenyl)benzene-1,2-diol 2-O-methyltransferase, EC 2.1.1.222, 2.1.1.64
   H(+) + 2-methoxy-6-(all-trans-octaprenyl)phenol + S-adenosyl-L-homocysteine <=> S-adenosyl-L-methionine + 3-(all-trans-octaprenyl)benzene-1,2-diol  (intracellular)
   Genes: RF_0414

2. R04987, EC 1.14.13.-
   3-(all-trans-octaprenyl)benzene-1,2-diol + H2O + NADP(+) <=> H(+) + 2-octaprenylphenol + dioxygen + NADPH  (intracellular)
   Genes: RF_0244

3. 3-octaprenyl-4-hydroxybenzoate carboxy-lyase, EC 4.1.1.-
   H(+) + 4-hydroxy-3-octaprenylbenzoate <=> CO(2) + 2-octaprenylphenol  (intracellular)
   Genes: RF_0859 or RF_1299

4. 4-hydroxy-3-polyprenylbenzoate carboxy-lyase, EC 4.1.1.-
   H(+) + 4-Hydroxy-3-polyprenylbenzoate <=> CO(2) + 2-Polyprenylphenol  (intracellular)
   Genes: RF_0859 or RF_1299

5. 2-polyprenylphenol,NADPH:oxygen oxidoreductase (6-hydroxylating)
   H2O + NADP(+) + 2-Polyprenyl-6-hydroxyphenol <=> H(+) + dioxygen + 2-Polyprenylphenol + NADPH  (intracellular)
   Genes: RF_0244

6. R08775, EC 1.14.13.-
   H2O + NADP(+) + 2-Polyprenyl-3-methyl-5-hydroxy-6-methoxy-1,4-benzoquinone <=> H(+) + dioxygen + NADPH + 2-Polyprenyl-3-methyl-6-methoxy-1,4-benzoquinone  (intracellular)
   Genes: RF_1077

7. R08774, EC 2.1.1.201
   S-adenosyl-L-homocysteine + 2-Polyprenyl-3-methyl-6-methoxy-1,4-benzoquinone <=> S-adenosyl-L-methionine + 2-Polyprenyl-6-methoxy-1,4-benzoquinone  (intracellular)
   Genes: RF_0243

8. R08773, EC 1.14.13.-
   H2O + 2-Polyprenyl-6-methoxy-1,4-benzoquinone <=> dioxygen + 2-Polyprenyl-6-methoxyphenol  (intracellular)
   Genes: RF_0893

9. S-adenosyl-L-methionine:3-polyprenylcatechol 1-O-methyltransferase, EC 2.1.1.222
   H(+) + S-adenosyl-L-homocysteine + 2-Polyprenyl-6-methoxyphenol <=> S-adenosyl-L-methionine + 2-Polyprenyl-6-hydroxyphenol  (intracellular)
   Genes: RF_0414

10. R08781, EC 2.1.1.114, 2.1.1.64
   S-adenosyl-L-homocysteine + Ubiquinone <=> S-adenosyl-L-methionine + 2-Polyprenyl-3-methyl-5-hydroxy-6-methoxy-1,4-benzoquinone  (intracellular)
   Genes: RF_0414

11. R05614, EC 2.1.1.64
   H(+) + S-adenosyl-L-homocysteine + Ubiquinone-8 <=> S-adenosyl-L-methionine + 5-hydroxy-6-methoxy-3-methyl-2-octaprenyl-1,4-benzoquinone  (intracellular)
   Genes: RF_0414

12. R06859, EC 2.1.1.163
   H(+) + Phylloquinone + S-adenosyl-L-homocysteine <=> S-adenosyl-L-methionine + demethylphylloquinone  (intracellular)
   Genes: RF_0243

13. S-adenosyl-L-methione:demethylmenaquinone methyltransferase, EC 2.1.1.163
   H(+) + S-adenosyl-L-homocysteine + Menaquinone <=> S-adenosyl-L-methionine + 2-Demethylmenaquinone  (intracellular)
   Genes: RF_0243

14. methyltransferase, EC 2.1.1.163, 2.1.1.201
   H(+) + S-adenosyl-L-homocysteine + 2-Octaprenyl-3-methyl-6-methoxy-1,4-benzoquinone <=> S-adenosyl-L-methionine + 6-methoxy-2-octaprenyl-1,4-benzoquinone  (intracellular)
   Genes: RF_0243

15. R04989, EC 1.14.13.-
   2-methoxy-6-(all-trans-octaprenyl)phenol + dioxygen + NADPH <=> 6-methoxy-2-octaprenyl-1,4-benzoquinone + H2O + NADP(+)  (intracellular)
   Genes: RF_0893

16. R04984, EC 1.14.13.-
   H(+) + H2O + NADP(+) + 2-Hexaprenyl-3-methyl-5-hydroxy-6-methoxy-1,4-benzoquinone <=> H(+) + dioxygen + NADPH + 2-Hexaprenyl-3-methyl-6-methoxy-1,4-benzoquinone  (intracellular)
   Genes: RF_1077

17. L-tyrosine:2-oxoglutarate aminotransferase, EC 2.6.1.1, 2.6.1.5, 2.6.1.57, 2.6.1.9
   2-oxoglutarate + L-tyrosine zwitterion <=> 3-(4-hydroxyphenyl)pyruvate + L-glutamate  (intracellular)
   Genes: RF_0074

18. Polyisopentenylpyrolinate:4-hydroxybenzoate nonaprenyltransferase, EC 2.5.1.-, 2.5.1.39
   H(+) + diphosphate(3-) + 4-Hydroxy-3-polyprenylbenzoate <=> 4-hydroxybenzoate + all-trans-Polyprenyl diphosphate  (intracellular)
   Genes: RF_0231

19. all-trans-octaprenyl-diphosphate:4-hydroxybenzoate 3-octaprenyltransferase, EC 2.5.1.-, 2.5.1.39
   4-hydroxybenzoate + all-trans-Octaprenyl diphosphate <=> diphosphate(3-) + 4-hydroxy-3-octaprenylbenzoate  (intracellular)
   Genes: RF_0231

Genes: RF_0414, RF_0244, RF_0859, RF_1299, RF_0231, RF_0243, RF_1077, RF_0893, RF_0074

Subsystem: Ubiquinone and other terpenoid-quinone biosynthesis